Citric acid cycle in uncultured Clostridium sp ERR1022438
Subsystem of AGORA2 uncultured Clostridium sp ERR1022438, a genome-scale metabolic model of uncultured Clostridium sp ERR1022438, version 2.01. It holds 11 reactions and 18 genes.

1. aconitase (half-reaction A, Citrate hydro-lyase), EC 4.2.1.3
   Citrate ⇌ cis-Aconitate + H2O  (cytosol)
   Genes: uncultured_Clostridium_sp_ERR1022438.RAST.CDS.4922 or (uncultured_Clostridium_sp_ERR1022438.RAST.CDS.2637 or uncultured_Clostridium_sp_ERR1022438.RAST.CDS.1506)
   MetaNetX MNXR443

2. aconitase (half-reaction B, Isocitrate hydro-lyase), EC 4.2.1.3
   cis-Aconitate + H2O ⇌ Isocitrate  (cytosol)
   Genes: uncultured_Clostridium_sp_ERR1022438.RAST.CDS.4922 or (uncultured_Clostridium_sp_ERR1022438.RAST.CDS.1506 or uncultured_Clostridium_sp_ERR1022438.RAST.CDS.2637)
   MetaNetX MNXR30609

3. Citrate Lyase, EC 4.1.3.6
   Citrate → Acetate + Oxaloacetate  (cytosol)
   Genes: uncultured_Clostridium_sp_ERR1022438.RAST.CDS.4643 or uncultured_Clostridium_sp_ERR1022438.RAST.CDS.4642 or uncultured_Clostridium_sp_ERR1022438.RAST.CDS.4644
   Rhea 10763; KEGG R00362; MetaNetX MNXR96731

4. Oxaloacetate synthase, reversible, EC 2.3.3.1, 2.3.3.3, 4.1.3.7
   Citrate + CoA + H+ ⇌ Acetyl-CoA + H2O + Oxaloacetate  (cytosol)
   Genes: uncultured_Clostridium_sp_ERR1022438.RAST.CDS.321 or uncultured_Clostridium_sp_ERR1022438.RAST.CDS.3811
   MetaNetX MNXR1298

5. phosphoenolpyruvate carboxykinase, EC 4.1.1.49
   ATP + Oxaloacetate ⇌ ADP + CO2 + Phosphoenolpyruvate  (cytosol)
   Genes: uncultured_Clostridium_sp_ERR1022438.RAST.CDS.1629
   MetaNetX MNXR4383

6. pyruvate carboxylase, EC 6.4.1.1
   ATP + Bicarbonate + Pyruvate → ADP + H+ + Oxaloacetate + phosphate  (cytosol)
   Genes: uncultured_Clostridium_sp_ERR1022438.RAST.CDS.4921
   MetaNetX MNXR4112

7. fumarate reductase, EC 1.3.99.1
   Fumarate + Menaquinol 8 → Menaquinone 8 + Succinate  (cytosol)
   MetaNetX MNXR26704

8. succinate dehydrogenase (irreversible), EC 1.3.5.2
   Ubiquinone-8 + Succinate → Fumarate + Ubiquinol-8  (cytosol)
   Genes: uncultured_Clostridium_sp_ERR1022438.RAST.CDS.4865 or uncultured_Clostridium_sp_ERR1022438.RAST.CDS.4864
   MetaNetX MNXR69008

9. fumarate reductase, EC 1.3.99.1
   2-Demethylmenaquinol 8 + Fumarate → 2-Demethylmenaquinone 8 + Succinate  (cytosol)
   MetaNetX MNXR69006

10. fumarate reductase, EC 1.3.99.1
   Fumarate + Ubiquinol-8 → Ubiquinone-8 + Succinate  (cytosol)

11. Fumarase, EC 4.2.1.2
   Fumarate + H2O ⇌ L-malate  (cytosol)
   Genes: (uncultured_Clostridium_sp_ERR1022438.RAST.CDS.1680 or uncultured_Clostridium_sp_ERR1022438.RAST.CDS.1969 or uncultured_Clostridium_sp_ERR1022438.RAST.CDS.2730) or (uncultured_Clostridium_sp_ERR1022438.RAST.CDS.382 or uncultured_Clostridium_sp_ERR1022438.RAST.CDS.1968 or uncultured_Clostridium_sp_ERR1022438.RAST.CDS.1681)
   Rhea 12463; KEGG R01082; MetaNetX MNXR99705